methylerythritol phosphate pathway II in an organism or community that the file does not name
Subsystem of Fischerella-sp-NIES-3754 (paromita98/RECONSTRUCTION-OF-GENOME-SCALE-METABOLIC-MODEL), a genome-scale metabolic model of an organism or community that the file does not name. It holds 13 reactions and 6 genes.

reaction | equation | compartment | EC | gene rule | PMID
CTP: 2-C-Methyl-D-erythritol 4-phosphate cytidylyltransferase | CTP + 2-C-methyl-D-erythritol4-phosphate <-> PPi + 4--cytidine5-diphospho-2-C-methyl-D-erythritol | cytosol | 2.7.7.60 | NZ_AP017305_1_5595162_5595827 | -
ATP:4-(Cytidine 5'-diphospho)-2-C-methyl-D-erythritol 2-phosphotransferase | ATP + 4--cytidine5-diphospho-2-C-methyl-D-erythritol -> H+ + ADP + 2-phospho-4--cytidine5-diphospho-2-C-methyl-D-erythritol | cytosol | 2.7.1.148 | - | -
2-Phospho-4-(cytidine 5'-diphospho)-2-C-methyl-D-erythritol CMP-lyase (cyclizing) | 2-phospho-4--cytidine5-diphospho-2-C-methyl-D-erythritol -> CMP + 2-C-methyl-D-erythritol2-4-cyclodiphosphate | cytosol | 4.6.1.12 | - | -
(E)-4-hydroxy-3-methylbut-2-en-1-yl-diphosphate:protein-disulfide | 2-C-methyl-D-erythritol2-4-cyclodiphosphate + Protein dithiol -> H2O + 1-Hydroxy-2-methyl-2-butenyl 4-diphosphate + Protein disulfide | cytosol | 1.17.7.1, 1.17.4.3 | NZ_AP017305_1_5601315_5602538 | -
isopentenyl-diphosphate:NAD(P)+ oxidoreductase | H+ + NADPH + 1-Hydroxy-2-methyl-2-butenyl 4-diphosphate -> H2O + NADP + Isopentenyldiphosphate | cytosol | 1.17.7.4, 1.17.1.2 | NZ_AP017305_1_5211784_5210579 | -
Isopentenyl-diphosphate delta3-delta2-isomerase | Isopentenyldiphosphate <-> DMAPP | cytosol | 5.3.3.2 | NZ_AP017305_1_5694808_5693852 | -
1-hydroxy-2-methyl-2-(E)-butenyl 4-diphosphate reductase (dmpp) | H2O + NAD + DMAPP -> H+ + NADH + 1-Hydroxy-2-methyl-2-butenyl 4-diphosphate | cytosol | 1.17.7.4, 1.17.1.2 | NZ_AP017305_1_5211784_5210579 | -
dimethyallyl diphosphate:NADP+ oxidoreductase | H+ + NADPH + 1-Hydroxy-2-methyl-2-butenyl 4-diphosphate -> H2O + NADP + DMAPP | cytosol | 1.17.7.4, 1.17.1.2 | NZ_AP017305_1_5211784_5210579 | -
isopentenyl-diphosphate:NAD+ oxidoreductase | H+ + NADH + 1-Hydroxy-2-methyl-2-butenyl 4-diphosphate -> H2O + NAD + Isopentenyldiphosphate | cytosol | 1.17.7.4, 1.17.1.2 | NZ_AP017305_1_5211784_5210579 | -
(E)-4-hydroxy-3-methylbut-2-enyl-diphosphate synthase | 2 H+ + 2-C-methyl-D-erythritol2-4-cyclodiphosphate + 2 Reducedferredoxin -> H2O + 1-Hydroxy-2-methyl-2-butenyl 4-diphosphate + 2 Oxidizedferredoxin | cytosol | 1.17.7.1, 1.17.4.3 | NZ_AP017305_1_5601315_5602538 | -
1-Deoxy-D-xylulose-5-phosphate pyruvate-lyase (carboxylating) | H+ + Pyruvate + Glyceraldehyde3-phosphate -> CO2 + 1-deoxy-D-xylulose5-phosphate | cytosol | 2.2.1.7, 4.1.3.37 | NZ_AP017305_1_910427_908589 | -
1-Deoxy-D-xylulose-5-phosphate isomeroreductase | NADP + 2-C-methyl-D-erythritol4-phosphate <-> H+ + NADPH + 1-deoxy-D-xylulose5-phosphate | cytosol | 1.1.1.267 | NZ_AP017305_1_223271_224413 | -
Isopentenyl phosphate isomerase | Isopentenyl phosphate <-> DMAP | cytosol | 5.3.3.2 | NZ_AP017305_1_5694808_5693852 | -

Genes: NZ_AP017305_1_5694808_5693852, NZ_AP017305_1_5595162_5595827, NZ_AP017305_1_910427_908589, NZ_AP017305_1_223271_224413, NZ_AP017305_1_5211784_5210579, NZ_AP017305_1_5601315_5602538